One subsystem of iVcul (maureencarey/paradigm), a genome-scale metabolic model of an organism or community that the file does not name: 4 reactions and 1 gene.
The model file names no subsystems; reactions are grouped by the subsystem or pathway that their identifiers have in BiGG, VMH, KEGG or MetaCyc, so a group may be only a fragment of its pathway.

- H+ + Palmitoyl-CoA (n-C16:0CoA) + L-Serine → 3 Dehydrosphinganine + CO2 + CoA in the cytoplasm. Serine C palmitoyltransferase (EC 2.3.1.50), no gene assigned.
- 3 Dehydrosphinganine + H+ + NADPH → NADP+ + Sphinganine in the cytoplasm. 3 Dehydrosphinganine reductase (EC 1.1.1.102), encoded by VCUG_02085.
- Ceramide 2 Phytosphingosinen C240 + H+ + NADPH + O2 → Ceramide 3 Phytosphingosinen C240OH + H2O + NADP+ in the cytoplasm. Ceramide 3 synthase  24C, no gene assigned.
- Ceramide 2 Phytosphingosinen C260 + H+ + NADPH + O2 → Ceramide 3 Phytosphingosinen C260OH + H2O + NADP+ in the cytoplasm. Ceramide 3 synthase  26C, no gene assigned.

Subsystem: Sphingolipid metabolism